Zeatin biosynthesis in Klebsiella pneumoniae ATCC BAA 2146
Subsystem of AGORA2 Klebsiella pneumoniae ATCC BAA 2146, a genome-scale metabolic model of Klebsiella pneumoniae ATCC BAA 2146, version 2.01. It holds 3 reactions and 4 genes.
Reactions are grouped by the subsystem they have in other AGORA2 strains.

1. 2-Isopentenyl-diphosphate:ATP delta2-isopentenyltransferase (2IPDPIPT)
   ATP + Dimethylallyl diphosphate + H+ <=> Isopentenyladenosine-5-triphosphate + Diphosphate  (cytoplasm)
   Genes: G000_RS07675 or WP_002918371.1

2. O-Acetyl-L-serine acetate-lyase (adding N6-substituted adenine) (ASAL)
   O-Acetyl-L-serine + trans-Zeatin <=> Acetate + H+ + Lupinate  (cytoplasm)
   Genes: WP_002909064.1 or WP_002895086.1

3. 2-Isopentenyl-diphosphate:ADP delta2-isopentenyltransferase (IPDPIPT)
   ADP + Dimethylallyl diphosphate + H+ <=> Isopnetenyladenosine-5-diphosphate + Diphosphate  (cytoplasm)
   Genes: G000_RS07675 or WP_002918371.1